Genome-scale metabolic model for hepatocytes, iHepatocytes2322 (SysBioChalmers/EnzymeConstrained_humanModels): Alanine, aspartate and glutamate metabolism
Organism: an organism or community that the file does not name
38 reactions and 36 genes.

1. HMR_3822, EC 1.5.1.12
   1-pyrroline-5-carboxylate + 2 H2O + NAD+ → glutamate + H+ + NADH  (mitochondrion)
   Genes: ALDH4A1

2. HMR_3802, EC 1.4.1.3
   AKG + H+ + NADH + NH3 ⇌ glutamate + H2O + NAD+  (mitochondrion)
   Genes: GLUD1 or GLUD2

3. HMR_3804, EC 1.4.1.3
   AKG + H+ + NADPH + NH3 ⇌ glutamate + H2O + NADP+  (mitochondrion)
   Genes: GLUD1 or GLUD2

4. HMR_3827, EC 2.6.1.1
   AKG + aspartate ⇌ glutamate + OAA  (mitochondrion)
   Genes: GOT2

5. HMR_4109, EC 2.6.1.2
   AKG + alanine ⇌ glutamate + pyruvate  (mitochondrion)
   Genes: GPT2

6. HMR_4693, EC 2.6.1.19
   4-aminobutyrate + AKG ⇌ glutamate + succinate semialdehyde  (mitochondrion)
   Genes: ABAT

7. HMR_4287, EC 1.2.1.16
   H2O + NADP+ + succinate semialdehyde → H+ + NADPH + succinate  (mitochondrion)
   Genes: LDHA

8. HMR_4197, EC 2.6.1.15, 2.6.1.63
   glutamine + pyruvate → 2-oxoglutaramate + alanine  (mitochondrion)
   Genes: AADAT or KYAT3

9. HMR_4115, EC 3.5.1.3
   2-oxoglutaramate + H2O → AKG + NH3  (mitochondrion)
   Genes: NIT2

10. HMR_3865, EC 2.6.1.1, 2.6.1.7
   3-sulfinoalanine + AKG → 3-sulfinylpyruvic acid + glutamate  (mitochondrion)
   Genes: GOT2

11. HMR_6780, EC 2.6.1.5, 2.6.1.57, 2.6.1.1
   AKG + tyrosine → 4-hydroxyphenylpyruvate + glutamate  (mitochondrion)
   Genes: GOT2 or TAT

12. HMR_3870, EC 1.8.1.7
   GSSG + H+ + NADPH → 2 GSH + NADP+  (mitochondrion)
   Genes: GSR

13. HMR_3873, EC 6.3.4.16
   2 ATP + CO2 + H2O + NH3 → 2 ADP + carbamoyl-phosphate + Pi  (mitochondrion)
   Genes: CPS1

14. HMR_3892, EC 3.5.1.2, 3.5.1.38
   glutamine + H2O → glutamate + NH3  (mitochondrion)
   Genes: GLS

15. HMR_4118, EC 1.8.1.7
   GSSG + H+ + NADPH → 2 GSH + NADP+  (cytosol)
   Genes: GSR

16. HMR_6972, EC 2.3.2.4
   5-oxoproline + GSH ⇌ gamma-glutamylglutathione  (cytosol)
   Genes: GGCT

17. HMR_6968, EC 2.3.1.1
   CoA + N-acetyl-L-asparagine ⇌ acetyl-CoA + asparagine  (mitochondrion)
   Genes: NAGS

18. HMR_8626
   acetyl-CoA + aspartate → CoA + N-acetyl-L-aspartate  (mitochondrion)

19. HMR_3862, EC 3.4.19.5
   asparagine + H2O → aspartate + NH3  (mitochondrion)
   Genes: ASRGL1 or ASPG

20. HMR_6969, EC 3.5.1.15
   H2O + N-acetyl-L-asparagine ⇌ acetate + asparagine  (cytosol)
   Genes: ASPA or ACY3

21. HMR_4172, EC 3.5.1.1, 3.5.1.38
   asparagine + H2O → aspartate + NH3  (cytosol)
   Genes: ASRGL1 or ASPG

22. HMR_3811, EC 6.3.4.5
   aspartate + ATP + citrulline → AMP + argininosuccinate + PPi  (cytosol)
   Genes: ASS1

23. HMR_3813, EC 4.3.2.1
   arginine + fumarate ⇌ argininosuccinate  (cytosol)
   Genes: ASL or CRCP

24. HMR_3829, EC 2.6.1.1
   AKG + aspartate ⇌ glutamate + OAA  (cytosol)
   Genes: GOT1 or GOT1L1

25. HMR_3890, EC 6.3.1.2
   ATP + glutamate + NH3 → ADP + glutamine + Pi  (cytosol)
   Genes: GLUL or LGSN

26. HMR_9802, EC 3.5.1.2, 3.5.1.38
   glutamine + H2O → glutamate + NH3  (cytosol)
   Genes: GLS2

27. HMR_3899, EC 2.6.1.2
   AKG + alanine ⇌ glutamate + pyruvate  (cytosol)
   Genes: GPT

28. HMR_4690, EC 4.1.1.15
   glutamate → 4-aminobutyrate + CO2  (cytosol)
   Genes: GAD1 or GAD2

29. HMR_6970, EC 2.6.1.2
   (S)-2-aminobutanoate + AKG ⇌ 2-oxobutyrate + glutamate  (cytosol)
   Genes: GPT

30. HMR_4196, EC 2.6.1.15, 2.6.1.63
   glutamine + pyruvate → 2-oxoglutaramate + alanine  (cytosol)
   Genes: KYAT1

31. HMR_4114, EC 3.5.1.3
   2-oxoglutaramate + H2O → AKG + NH3  (cytosol)
   Genes: NIT2

32. HMR_7642
   D-alanine ⇌ alanine  (cytosol)
   Genes: PLPBP

33. HMR_3903, EC 6.3.5.4
   aspartate + ATP + glutamine + H2O → AMP + asparagine + glutamate + PPi  (cytosol)
   Genes: ASNS

34. HMR_3831, EC 4.3.1.1
   aspartate → fumarate + NH3  (cytosol)
   Genes: FH

35. HMR_6971, EC 2.3.2.4
   (S)-2-aminobutanoate + 5-oxoproline ⇌ gamma-L-glutamyl-L-alpha-aminobutyrate  (cytosol)
   Genes: GGCT

36. HMR_7641, EC 1.4.3.1
   D-aspartate + H2O + O2 → H2O2 + NH3 + OAA  (compartment p)
   Genes: DDO

37. HMR_8628, EC 3.5.1.15
   H2O + N-acetyl-L-aspartate → acetate + aspartate  (cytosol)
   Genes: ASPA or ACY3

38. HMR_8654, EC 6.3.4.16
   2 ATP + H+ + HCO3- + NH3 → 2 ADP + carbamoyl-phosphate + Pi  (mitochondrion)
   Genes: CPS1